SRR9221948.asm1 (Gibbons-Lab/2021_microbiome_course_data): Nitrogen metabolism
Organism: an organism or community that the file does not name
14 reactions and 10 genes.
The model file names no subsystems; reactions are grouped by the subsystem or pathway that their identifiers have in BiGG, VMH, KEGG or MetaCyc, so a group may be only a fragment of its pathway.

- Agmatine + H2O => N-Carbamoylputrescine + Ammonium in the cytosol. Agmatine deaminase (EC 3.5.3.12), encoded by k141_83_30.
- N-Carbamoylputrescine + 2 H2O + H+ => Bicarbonate + Ammonium + Putrescine in the cytosol. N-carbamoylputrescine amidohydrolase, encoded by k141_83_29.
- Allantoin + H2O => Allantoate + H+ in the cytosol. Allantoinase (EC 3.5.2.5), encoded by k141_125_80.
- CO2 + 5,10-Methylenetetrahydrofolate + Nicotinamide adenine dinucleotide - reduced + Ammonium => Glycine + Nicotinamide adenine dinucleotide + 5,6,7,8-Tetrahydrofolate in the cytosol. Glycine cleavage system, cytosol (EC 1.4.4.2, 1.8.1.4, 2.1.2.10), encoded by k141_50_32.
- H+ + Nicotinamide adenine dinucleotide - reduced + 2 Nitric oxide => H2O + Nitrous oxide + Nicotinamide adenine dinucleotide in the cytosol. NADH:flavorubredoxin oxidoreductase (EC 1.7.1.14), encoded by k141_103_27 and k141_67_3.
- H+ + Nitrous oxide + Nicotinamide adenine dinucleotide - reduced => H2O + Nitrogen + Nicotinamide adenine dinucleotide in the cytosol. Nitrous oxide reductase (nadh) (EC 1.7.99.6), encoded by k141_28_148.
- 5 H+ + 3 Nicotinamide adenine dinucleotide phosphate - reduced + Nitrite => 2 H2O + 3 Nicotinamide adenine dinucleotide phosphate + Ammonium in the cytosol. Nitrite Reductase (NADPH) (EC 1.7.1.4), encoded by k141_103_27.
- 2 H+ [periplasm] + Nitrite [periplasm] + 3 Ubiquinol-8 [cytosol] => 2 H2O [periplasm] + Ammonium [periplasm] + 3 Ubiquinone-8 [cytosol]. Nitrite Reductase (Ubiquinole-8, periplasm), encoded by k141_28_131.
- 2 H+ [periplasm] + 3 Menaquinol 8 [cytosol] + Nitrite [periplasm] => 2 H2O [periplasm] + 3 Menaquinone 8 [cytosol] + Ammonium [periplasm]. Nitrite Reductase (Menaquinole-8, periplasm), encoded by k141_28_131.
- 4 H+ + 3 Nicotinamide adenine dinucleotide - reduced + Nitrite => H2O + 3 Nicotinamide adenine dinucleotide + Ammonium hydroxide in the cytosol. Nitrite reductase (NADH), encoded by k141_103_27.
- 4 H+ + 3 Nicotinamide adenine dinucleotide phosphate - reduced + Nitrite => H2O + 3 Nicotinamide adenine dinucleotide phosphate + Ammonium hydroxide in the cytosol. Nitrite reductase (NADPH) (EC 1.7.1.4), encoded by k141_103_27.
- H2O + 2 H+ + (-)-Ureidoglycolate => CO2 + Glyoxylate + 2 Ammonium in the cytosol. Ureidoglycolate hydrolase (EC 3.5.1.116, 3.5.3.19), no gene assigned.
- L-Glutamate + H2O + Nicotinamide adenine dinucleotide <=> 2-Oxoglutarate + 2 H+ + Nicotinamide adenine dinucleotide - reduced + Ammonia in the cytosol. Glutamate dehydrogenase (NAD) (EC 1.4.1.2, 1.4.1.3, 1.4.1.4), encoded by k141_52_250.
- 2-Oxoglutarate + 2 Reduced ferredoxin + L-Glutamine + 2 H+ => 2 Oxidized ferredoxin + 2 L-Glutamate in the cytosol. L-glutamate ferredoxin oxidoreductase (EC 1.4.7.1), encoded by k141_83_5.

Genes: k141_83_30, k141_125_80, k141_83_29, k141_52_250, k141_83_5, k141_50_32, k141_28_148, k141_103_27, k141_67_3, k141_28_131